lipid IVA biosynthesis in an organism or community that the file does not name
Subsystem of Cobra5gb1_test_2_1_04_06 (yanfenfu/model_5G), a genome-scale metabolic model of an organism or community that the file does not name. It holds 6 reactions and 7 genes.

1. udp-n-acetylglucosamine acyltransferase (UAGAAT), EC 2.3.1.129
   UDP-N-acetyl-alpha-D-glucosamine + an (3R)-3-hydroxymyristoyl-[acp] → a holo-[acyl-carrier protein] + UDP-3-O-[(3R)-3-hydroxymyristoyl]-N-acetyl-alpha-D-glucosamine  (cytoplasm)
   Genes: (METBU_RS0110465) or (METBU_RS0120005)

2. udp-3-o-acetylglucosamine deacetylase (UHGADA), EC 3.5.1.108
   H2O + UDP-3-O-[(3R)-3-hydroxymyristoyl]-N-acetyl-alpha-D-glucosamine → UDP-3-O-(3-hydroxymyristoyl)-alpha-D-glucosamine + acetate  (cytoplasm)
   Genes: METBU_RS0117850

3. udp-3-o-(3-hydroxymyristoyl)glucosamine acyltransferase (U23GAAT), EC 2.3.1.191
   an (3R)-3-hydroxymyristoyl-[acp] + UDP-3-O-(3-hydroxymyristoyl)-alpha-D-glucosamine → H+ + a holo-[acyl-carrier protein] + UDP-2,3-bis[O-(3R)-3-hydroxymyristoyl]-alpha-D-glucosamine  (cytoplasm)
   Genes: METBU_RS0121595

4. udp-2,3-diacylglucosamine hydrolase (UAGH), EC 3.6.1.54
   H2O + UDP-2,3-bis[O-(3R)-3-hydroxymyristoyl]-alpha-D-glucosamine → 2 H+ + UMP + 2,3-bis[(3R)-3-hydroxymyristoyl]-alpha-D-glucosaminyl 1-phosphate  (cytoplasm)
   Genes: METBU_RS0118995

5. lipid-a-disaccharide synthase (LPADSS), EC 2.4.1.182
   UDP-2,3-bis[O-(3R)-3-hydroxymyristoyl]-alpha-D-glucosamine + 2,3-bis[(3R)-3-hydroxymyristoyl]-alpha-D-glucosaminyl 1-phosphate → H+ + UDP + lipid A disaccharide  (cytoplasm)
   Genes: METBU_RS0107395

6. tetraacyldisaccharide 4'kinase (TDSK), EC 2.7.1.130
   ATP + lipid A disaccharide → H+ + ADP + lipid IVA  (cytoplasm)
   Genes: METBU_RS0103515

Genes: METBU_RS0103515, METBU_RS0110465, METBU_RS0120005, METBU_RS0117850, METBU_RS0121595, METBU_RS0118995, METBU_RS0107395